Terpenoid backbone biosynthesis in Bacteroides vulgatus ERR2221256
Subsystem of AGORA2 Bacteroides vulgatus ERR2221256, a genome-scale metabolic model of Bacteroides vulgatus ERR2221256, version 2.01. It holds 12 reactions and 9 genes.

reaction | equation | compartment | EC | gene rule | PMID
DXPS: 1-deoxy-D-xylulose 5-phosphate synthase | Glyceraldehyde 3-phosphate + H+ + Pyruvate -> CO2 + 1-deoxy-D-xylulose 5-phosphate | cytosol | 4.1.3.37 | ERR2221256.contigs.RAST.CDS.3709 or ERR2221256.contigs.RAST.CDS.2030 | -
DXPRIr: 1-deoxy-D-xylulose reductoisomerase, reversible | 1-deoxy-D-xylulose 5-phosphate + H+ + NADPH <-> 2-C-methyl-D-erythritol 4-phosphate + NADP+ | cytosol | 1.1.1.267 | ERR2221256.contigs.RAST.CDS.3124 | -
MEPCT: 2-C-methyl-D-erythritol 4-phosphate cytidylyltransferase | 2-C-methyl-D-erythritol 4-phosphate + CTP + H+ -> 4-(cytidine 5-diphospho)-2-C-methyl-D-erythritol + Diphosphate | cytosol | 2.7.7.60 | ERR2221256.contigs.RAST.CDS.1385 or ERR2221256.contigs.RAST.CDS.1780 | -
CDPMEK: 4-(cytidine 5-diphospho)-2-C-methyl-D-erythritol kinase | 4-(cytidine 5-diphospho)-2-C-methyl-D-erythritol + ATP -> 2-phospho-4-(cytidine 5-diphospho)-2-C-methyl-D-erythritol + ADP + H+ | cytosol | 2.7.1.148 | ERR2221256.contigs.RAST.CDS.3944 | -
MECDPS: 2-C-methyl-D-erythritol 2,4-cyclodiphosphate synthase | 2-phospho-4-(cytidine 5-diphospho)-2-C-methyl-D-erythritol -> 2-C-methyl-D-erythritol 2,4-cyclodiphosphate + CMP | cytosol | 4.6.1.12 | ERR2221256.contigs.RAST.CDS.3111 | -
MECDPDH2: 2C-methyl-D-erythritol 2,4 cyclodiphosphate dehydratase | 2-C-methyl-D-erythritol 2,4-cyclodiphosphate + NADH -> 1-hydroxy-2-methyl-2-(E)-butenyl 4-diphosphate + H2O + NAD+ | cytosol | 1.17.7.1 | ERR2221256.contigs.RAST.CDS.546 | -
DMPPS: 1-hydroxy-2-methyl-2-(E)-butenyl 4-diphosphate reductase (dmpp) | 1-hydroxy-2-methyl-2-(E)-butenyl 4-diphosphate + H+ + NADH -> Dimethylallyl diphosphate + H2O + NAD+ | cytosol | 1.17.1.2 | ERR2221256.contigs.RAST.CDS.2890 | -
DMPPS2r: 4-hydroxy-3-methylbut-2-enyl diphosphate reductase (NADP), reversible | 1-hydroxy-2-methyl-2-(E)-butenyl 4-diphosphate + H+ + NADPH <-> Dimethylallyl diphosphate + H2O + NADP+ | cytosol | 1.17.1.2 | ERR2221256.contigs.RAST.CDS.2890 | -
IPDPS: 1-hydroxy-2-methyl-2-(E)-butenyl 4-diphosphate reductase (ipdp) | 1-hydroxy-2-methyl-2-(E)-butenyl 4-diphosphate + H+ + NADH -> H2O + Isopentenyl diphosphate + NAD+ | cytosol | 1.17.1.2 | ERR2221256.contigs.RAST.CDS.2890 | -
HETT: all-trans-Heptaprenyltransferase | all-trans-Heptaprenyl diphosphate + Isopentenyl diphosphate -> all-trans-Octaprenyl diphosphate + Diphosphate | cytosol | 2.5.1.90 | - | -
PREN: prenyl transferase | Farnesyl diphosphate + 4 Isopentenyl diphosphate -> all-trans-Heptaprenyl diphosphate + 4 Diphosphate | cytosol | 2.5.1.30 | - | -
IPDPS2: isopentenyl-diphosphateNAD(P)+ oxidoreductase | 1-hydroxy-2-methyl-2-(E)-butenyl 4-diphosphate + H+ + NADPH -> H2O + Isopentenyl diphosphate + NADP+ | cytosol | 1.17.1.2 | ERR2221256.contigs.RAST.CDS.2890 | -